# Biosynthesis of cofactors - Streptococcus pyogenes MGAS9429 (serotype M12)
KEGG pathway spk01240
Organism: Streptococcus pyogenes MGAS9429 (serotype M12) (Prokaryotes > Bacteria > Bacilli > Streptococcus)
Projected from a reference pathway through KEGG orthologs, so not all of it need apply to this organism.
Class: Pathway map

## Pyrimidine ribonucleotide biosynthesis, UMP => UDP/UTP,CDP/CTP (module M00052, complete in this genome)
Step 1: UMP <=> UDP. ATP + UMP <=> ADP + UDP (R00158, EC 2.7.4.22). Catalysed by uridylate kinase: pyrH (MGAS9429_Spy0379).
Step 2: UDP <=> UTP. ATP + UDP <=> ADP + UTP (R00156, EC 2.7.4.6). Catalysed by nucleoside-diphosphate kinase: MGAS9429_Spy0890.
Step 3: UTP => CTP. ATP + UTP + Ammonia <=> ADP + Orthophosphate + CTP (R00571, EC 6.3.4.2). Catalysed by CTP synthase: pyrG (MGAS9429_Spy1613). Alternatively: ATP + UTP + L-Glutamine + H2O <=> ADP + Orthophosphate + CTP + L-Glutamate (R00573, EC 6.3.4.2). Catalysed by CTP synthase: pyrG.
Step 4: CTP <=> CDP. ATP + CDP <=> ADP + CTP (R00570, EC 2.7.4.6). Catalysed by nucleoside-diphosphate kinase: MGAS9429_Spy0890.

## Coenzyme A biosynthesis, pantothenate => CoA (module M00120, complete in this genome)
Step 1: Pantothenate => D-4'-Phosphopantothenate. ATP + Pantothenate <=> ADP + D-4'-Phosphopantothenate (R03018, EC 2.7.1.33). Catalysed by type I pantothenate kinase: coaA (MGAS9429_Spy1048).
Step 2: D-4'-Phosphopantothenate => (R)-4'-Phosphopantothenoyl-L-cysteine. CTP + D-4'-Phosphopantothenate + L-Cysteine <=> CMP + Diphosphate + (R)-4'-Phosphopantothenoyl-L-cysteine (R04231, EC 6.3.2.5). Catalysed by phosphopantothenate---cysteine ligase (CTP): dpfB (MGAS9429_Spy1038).
Step 3: (R)-4'-Phosphopantothenoyl-L-cysteine => Pantetheine 4'-phosphate. (R)-4'-Phosphopantothenoyl-L-cysteine <=> Pantetheine 4'-phosphate + CO2 (R03269, EC 4.1.1.36). Catalysed by phosphopantothenoylcysteine decarboxylase: dfp (MGAS9429_Spy1039).
Step 4: Pantetheine 4'-phosphate => Dephospho-CoA. ATP + Pantetheine 4'-phosphate <=> Diphosphate + Dephospho-CoA (R03035, EC 2.7.7.3). Catalysed by pantetheine-phosphate adenylyltransferase: MGAS9429_Spy1261.
Step 5: Dephospho-CoA => CoA. ATP + Dephospho-CoA <=> ADP + CoA (R00130, EC 2.7.1.24). Catalysed by dephospho-CoA kinase: MGAS9429_Spy0408.

## Adenine ribonucleotide biosynthesis, IMP => ADP,ATP (module M00049, complete in this genome)
Step 1: IMP => N6-(1,2-Dicarboxyethyl)-AMP. GTP + IMP + L-Aspartate <=> GDP + Orthophosphate + N6-(1,2-Dicarboxyethyl)-AMP (R01135, EC 6.3.4.4). Catalysed by adenylosuccinate synthase: purA (MGAS9429_Spy0138).
Step 2: N6-(1,2-Dicarboxyethyl)-AMP => AMP. N6-(1,2-Dicarboxyethyl)-AMP <=> Fumarate + AMP (R01083, EC 4.3.2.2). Catalysed by adenylosuccinate lyase: purB (MGAS9429_Spy0034).
Step 3: AMP => ADP. ATP + AMP <=> 2 ADP (R00127, EC 2.7.4.3). Catalysed by adenylate kinase: adk (MGAS9429_Spy0065).
Step 4: ADP => ATP. ATP + NDP <=> ADP + Nucleoside triphosphate (R00331, EC 2.7.4.6). Catalysed by nucleoside-diphosphate kinase: MGAS9429_Spy0890.

## C1-unit interconversion, prokaryotes (module M00140, complete in this genome)
Step 1: Tetrahydrofolate => 5,10-Methylenetetrahydrofolate. 5,10-Methylenetetrahydrofolate + Glycine + H2O <=> Tetrahydrofolate + L-Serine (R00945, EC 2.1.2.1). Catalysed by glycine hydroxymethyltransferase: glyA (MGAS9429_Spy0984).
Step 2: 5,10-Methylenetetrahydrofolate <=> 5,10-Methenyltetrahydrofolate. 5,10-Methylenetetrahydrofolate + NADP+ <=> 5,10-Methenyltetrahydrofolate + NADPH (R01220, EC 1.5.1.5). Catalysed by methylenetetrahydrofolate dehydrogenase (NADP+) / methenyltetrahydrofolate cyclohydrolase: folD (MGAS9429_Spy1228).
Step 3: 5,10-Methenyltetrahydrofolate <=> 10-Formyltetrahydrofolate. 5,10-Methenyltetrahydrofolate + H2O <=> 10-Formyltetrahydrofolate + H+ (R01655, EC 3.5.4.9). Catalysed by methylenetetrahydrofolate dehydrogenase (NADP+) / methenyltetrahydrofolate cyclohydrolase: folD; methenyltetrahydrofolate cyclohydrolase: MGAS9429_Spy1784.
Step 4: 10-Formyltetrahydrofolate => Tetrahydrofolate. Tetrahydrofolate + Formate + ATP <=> ADP + Orthophosphate + 10-Formyltetrahydrofolate (R00943, EC 6.3.4.3). Catalysed by formate--tetrahydrofolate ligase: fhs1 (MGAS9429_Spy1030), fhs2 (MGAS9429_Spy1785).

## De novo pyrimidine biosynthesis, glutamine (+ PRPP) => UMP (module M00051, partly present)
Step 1: L-Glutamine => Carbamoyl phosphate. 2 ATP + L-Glutamine + HCO3- + H2O <=> 2 ADP + Orthophosphate + L-Glutamate + Carbamoyl phosphate (R00575, EC 6.3.5.5). Catalysed by carbamoyl-phosphate synthase large subunit: carB (MGAS9429_Spy0699); carbamoyl-phosphate synthase small subunit: carA (MGAS9429_Spy0697).
Step 2: Carbamoyl phosphate => N-Carbamoyl-L-aspartate. Carbamoyl phosphate + L-Aspartate <=> Orthophosphate + N-Carbamoyl-L-aspartate (R01397, EC 2.1.3.2). Catalysed by aspartate carbamoyltransferase catalytic subunit: pyrB (MGAS9429_Spy0696).
Step 3: N-Carbamoyl-L-aspartate => (S)-Dihydroorotate. (S)-Dihydroorotate + H2O <=> N-Carbamoyl-L-aspartate (R01993, EC 3.5.2.3). Catalysed by dihydroorotase: pyrC (MGAS9429_Spy0765).
Step 4: (S)-Dihydroorotate => Orotate. (S)-Dihydroorotate + Fumarate <=> Orotate + Succinate (R01867, EC 1.3.98.1). Catalysed by dihydroorotate dehydrogenase (fumarate): pyrD (MGAS9429_Spy1214).
Step 5: Orotate + 5-Phospho-alpha-D-ribose 1-diphosphate => Orotidine 5'-phosphate. Orotidine 5'-phosphate + Diphosphate <=> Orotate + 5-Phospho-alpha-D-ribose 1-diphosphate (R01870, EC 2.4.2.10). Catalysed by orotate phosphoribosyltransferase: pyrE (MGAS9429_Spy0760).
Step 6: Orotidine 5'-phosphate => UMP. Orotidine 5'-phosphate <=> UMP + CO2 (R00965, EC 4.1.1.23). Catalysed by orotidine-5'-phosphate decarboxylase: pyrF (MGAS9429_Spy0759).

## Pimeloyl-ACP biosynthesis, BioC-BioH pathway, malonyl-ACP => pimeloyl-ACP (module M00572, partly present)
Step 1: Malonyl-[acyl-carrier protein] => Malonyl-[acp] methyl ester. Reaction R09543. No gene is listed for this step.
Step 2: Malonyl-[acp] methyl ester => 3-Ketoglutaryl-[acp] methyl ester. Malonyl-[acp] methyl ester + Malonyl-[acyl-carrier protein] <=> 3-Ketoglutaryl-[acp] methyl ester + CO2 + Acyl-carrier protein (R10115, EC 2.3.1.179). Catalysed by 3-oxoacyl-[acyl-carrier-protein] synthase II: fabF (MGAS9429_Spy1491).
Step 3: 3-Ketoglutaryl-[acp] methyl ester => 3-Hydroxyglutaryl-[acp] methyl ester. 3-Ketoglutaryl-[acp] methyl ester + NADPH + H+ <=> 3-Hydroxyglutaryl-[acp] methyl ester + NADP+ (R10116, EC 1.1.1.100). Catalysed by 3-oxoacyl-[acyl-carrier protein] reductase: MGAS9429_Spy0362, MGAS9429_Spy1492.
Step 4: 3-Hydroxyglutaryl-[acp] methyl ester => Enoylglutaryl-[acp] methyl ester. 3-Hydroxyglutaryl-[acp] methyl ester <=> Enoylglutaryl-[acp] methyl ester + H2O (R10117, EC 4.2.1.59). Catalysed by 3-hydroxyacyl-[acyl-carrier-protein] dehydratase: fabZ (MGAS9429_Spy1489).
Step 5: Enoylglutaryl-[acp] methyl ester => Glutaryl-[acp] methyl ester. Reaction R10118. No gene is listed for this step.
Step 6: Glutaryl-[acp] methyl ester => 3-Ketopimeloyl-[acp] methyl ester. Glutaryl-[acp] methyl ester + Malonyl-[acyl-carrier protein] <=> 3-Ketopimeloyl-[acp] methyl ester + CO2 + Acyl-carrier protein (R10119, EC 2.3.1.179). Catalysed by 3-oxoacyl-[acyl-carrier-protein] synthase II: fabF.
Step 7: 3-Ketopimeloyl-[acp] methyl ester => 3-Hydroxypimeloyl-[acp] methyl ester. 3-Ketopimeloyl-[acp] methyl ester + NADPH + H+ <=> 3-Hydroxypimeloyl-[acp] methyl ester + NADP+ (R10120, EC 1.1.1.100). Catalysed by 3-oxoacyl-[acyl-carrier protein] reductase: MGAS9429_Spy0362, MGAS9429_Spy1492.
Step 8: 3-Hydroxypimeloyl-[acp] methyl ester => Enoylpimeloyl-[acp] methyl ester. 3-Hydroxypimeloyl-[acp] methyl ester <=> Enoylpimeloyl-[acp] methyl ester + H2O (R10121, EC 4.2.1.59). Catalysed by 3-hydroxyacyl-[acyl-carrier-protein] dehydratase: fabZ.
Step 9: Enoylpimeloyl-[acp] methyl ester => Pimeloyl-[acyl-carrier protein] methyl ester. Reaction R10122. No gene is listed for this step.
Step 10: Pimeloyl-[acyl-carrier protein] methyl ester => Pimeloyl-[acyl-carrier protein]. Reaction R09725. No gene is listed for this step.

## NAD biosynthesis, aspartate => quinolinate => NAD (module M00115, partly present)
Step 1: L-Aspartate => Iminoaspartate. Reaction R00481 or R07410 or R07407. No gene is listed for this step.
Step 2: Iminoaspartate => Quinolinate. Reaction R04292. No gene is listed for this step.
Step 3: Quinolinate => Nicotinate D-ribonucleotide. Nicotinate D-ribonucleotide + Diphosphate + CO2 <=> Quinolinate + 5-Phospho-alpha-D-ribose 1-diphosphate (R03348, EC 2.4.2.19). Catalysed by nicotinate-nucleotide pyrophosphorylase (carboxylating): nadC (MGAS9429_Spy0172).
Step 4: Nicotinate D-ribonucleotide => Deamino-NAD+. ATP + Nicotinate D-ribonucleotide <=> Diphosphate + Deamino-NAD+ (R03005, EC 2.7.7.18). Catalysed by nicotinate-nucleotide adenylyltransferase: nadD (MGAS9429_Spy0262).
Step 5: Deamino-NAD+ => NAD+. ATP + Deamino-NAD+ + Ammonia <=> AMP + Diphosphate + NAD+ (R00189, EC 6.3.1.5). Catalysed by NAD+ synthase: MGAS9429_Spy1353.

## Further reactions
L-Glutamate => L-Glutamyl-tRNA(Glu). tRNA(Glu) + L-Glutamate + ATP <=> L-Glutamyl-tRNA(Glu) + Diphosphate + AMP (R05578, EC 6.1.1.24). Catalysed by nondiscriminating glutamyl-tRNA synthetase: gltX (MGAS9429_Spy0204).
5-Amino-6-(5'-phospho-D-ribitylamino)uracil => 5-Amino-6-(1-D-ribitylamino)uracil. 5-Amino-6-(5'-phospho-D-ribitylamino)uracil + H2O <=> 5-Amino-6-(1-D-ribitylamino)uracil + Orthophosphate (R07280, EC 3.1.3.104). Catalysed by 5-amino-6-(5-phospho-D-ribitylamino)uracil phosphatase: MGAS9429_Spy1480.
Riboflavin => FMN. ATP + Riboflavin <=> ADP + FMN (R00549, EC 2.7.1.26). Catalysed by riboflavin kinase / FMN adenylyltransferase: mreA (MGAS9429_Spy1064).
FMN => FAD. ATP + FMN <=> Diphosphate + FAD (R00161, EC 2.7.7.2). Catalysed by riboflavin kinase / FMN adenylyltransferase: mreA.
Adenylyl-[sulfur-carrier protein] => Thiocarboxy-[sulfur-carrier protein]. [Enzyme]-S-sulfanylcysteine + Adenylyl-[sulfur-carrier protein] + Reduced acceptor <=> AMP + Thiocarboxy-[sulfur-carrier protein] + [Enzyme]-cysteine + Acceptor (R07461, EC 2.8.1.4). Catalysed by tRNA uracil 4-sulfurtransferase: thiI (MGAS9429_Spy0686).
D-Fructose 6-phosphate => D-Mannose 6-phosphate. D-Mannose 6-phosphate <=> D-Fructose 6-phosphate (R00772, EC 5.3.1.8). Catalysed by mannose-6-phosphate isomerase: pmi (MGAS9429_Spy1541).
7,8-Dihydroneopterin => 6-(Hydroxymethyl)-7,8-dihydropterin. 7,8-Dihydroneopterin <=> Glycolaldehyde + 6-(Hydroxymethyl)-7,8-dihydropterin (R03504, EC 4.1.2.25). Catalysed by 7,8-dihydroneopterin aldolase/epimerase/oxygenase: folQ (MGAS9429_Spy0942).
6-(Hydroxymethyl)-7,8-dihydropterin => Dihydropteroate. 6-(Hydroxymethyl)-7,8-dihydropterin + 4-Aminobenzoate <=> Dihydropteroate + H2O (R03066, EC 2.5.1.15). Catalysed by dihydropteroate synthase: folP (MGAS9429_Spy0941).
6-Hydroxymethyl-7,8-dihydropterin diphosphate => Dihydropteroate. 6-Hydroxymethyl-7,8-dihydropterin diphosphate + 4-Aminobenzoate <=> Diphosphate + Dihydropteroate (R03067, EC 2.5.1.15). Catalysed by dihydropteroate synthase: folP.
Dihydropteroate => Dihydrofolate. ATP + Dihydropteroate + L-Glutamate <=> ADP + Orthophosphate + Dihydrofolate (R02237, EC 6.3.2.12, 6.3.2.17). Catalysed by dihydrofolate synthase / folylpolyglutamate synthase: folC2 (MGAS9429_Spy0683), folC1 (MGAS9429_Spy0939).
Dihydrofolate <=> Tetrahydrofolate. Tetrahydrofolate + NAD+ <=> Dihydrofolate + NADH + H+ (R00936, EC 1.5.1.3). Catalysed by dihydrofolate reductase: dyr (MGAS9429_Spy0745).
Dihydrofolate <=> Tetrahydrofolate. Tetrahydrofolate + NADP+ <=> Dihydrofolate + NADPH + H+ (R00939, EC 1.5.1.3). Catalysed by dihydrofolate reductase: dyr.
D-Glucose 1-phosphate => UDP-glucose. UTP + D-Glucose 1-phosphate <=> Diphosphate + UDP-glucose (R00289, EC 2.7.7.9). Catalysed by UTP--glucose-1-phosphate uridylyltransferase: hasC2 (MGAS9429_Spy0194), hasC (MGAS9429_Spy1864).
UDP-glucose => UDP-glucuronate. UDP-glucose + H2O + 2 NAD+ <=> UDP-glucuronate + 2 NADH + 2 H+ (R00286, EC 1.1.1.22). Catalysed by UDPglucose 6-dehydrogenase: MGAS9429_Spy0448, hasB (MGAS9429_Spy1863).
2-Dehydropantoate => (R)-Pantoate. (R)-Pantoate + NADP+ <=> 2-Dehydropantoate + NADPH + H+ (R02472, EC 1.1.1.169). Catalysed by 2-dehydropantoate 2-reductase: apbA (MGAS9429_Spy0714).
Thiamine => Thiamin diphosphate. ATP + Thiamine <=> AMP + Thiamin diphosphate (R00619, EC 2.7.6.2). Catalysed by thiamine pyrophosphokinase: MGAS9429_Spy0227.
Coenzyme F420-0 => Coenzyme F420-1. Coenzyme F420-0 + GTP + L-Glutamate <=> Coenzyme F420-1 + GDP + Orthophosphate (R09399, EC 6.3.2.31). Catalysed by coenzyme F420-0:L-glutamate ligase / coenzyme F420-1:gamma-L-glutamate ligase: MGAS9429_Spy0442.
Coenzyme F420-1 => Coenzyme F420. Coenzyme F420-1 + GTP + L-Glutamate <=> Coenzyme F420 + GDP + Orthophosphate (R09400, EC 6.3.2.34). Catalysed by coenzyme F420-0:L-glutamate ligase / coenzyme F420-1:gamma-L-glutamate ligase: MGAS9429_Spy0442.
L-Valine <=> 3-Methyl-2-oxobutanoic acid. L-Valine + 2-Oxoglutarate <=> 3-Methyl-2-oxobutanoic acid + L-Glutamate (R01214, EC 2.6.1.42). Catalysed by branched-chain amino acid aminotransferase: bcaT (MGAS9429_Spy0769).
Dihydrolipoylprotein => Enzyme N6-(dihydrolipoyl)lysine. Dihydrolipoylprotein + Lipoyl-carrier protein E2 <=> Glycine cleavage system H + Enzyme N6-(dihydrolipoyl)lysine (R12432, EC 2.3.1.204). Catalysed by lipoyl-[GcvH]:protein N-lipoyltransferase: MGAS9429_Spy1037.
Chorismate => 4-Amino-4-deoxychorismate. Chorismate + L-Glutamine <=> 4-Amino-4-deoxychorismate + L-Glutamate (R01716, EC 2.6.1.85). Catalysed by para-aminobenzoate synthetase / 4-amino-4-deoxychorismate lyase: MGAS9429_Spy1702.
4-Amino-4-deoxychorismate => 4-Aminobenzoate. 4-Amino-4-deoxychorismate <=> 4-Aminobenzoate + Pyruvate (R05553, EC 4.1.3.38). Catalysed by para-aminobenzoate synthetase / 4-amino-4-deoxychorismate lyase: MGAS9429_Spy1702.
GTP => 7,8-Dihydroneopterin 3'-triphosphate. GTP + H2O <=> 7,8-Dihydroneopterin 3'-triphosphate + Formate (R00424, EC 3.5.4.16). Catalysed by GTP cyclohydrolase IA: folE (MGAS9429_Spy0940).
NAD+ => NADP+. ATP + NAD+ <=> ADP + NADP+ (R00104, EC 2.7.1.23). Catalysed by NAD+ kinase: MGAS9429_Spy0967.
Dihydrofolate <=> Folate. Dihydrofolate + NAD+ <=> Folate + NADH + H+ (R02235, EC 1.5.1.3). Catalysed by dihydrofolate reductase: dyr.
Folate => Tetrahydrofolate. Tetrahydrofolate + 2 NAD+ <=> Folate + 2 NADH + 2 H+ (R00937, EC 1.5.1.3). Catalysed by dihydrofolate reductase: dyr.
Tetrahydrofolate <=> THF-L-glutamate. ATP + Tetrahydrofolate + L-Glutamate <=> ADP + Orthophosphate + THF-L-glutamate (R00942, EC 6.3.2.17). Catalysed by dihydrofolate synthase / folylpolyglutamate synthase: folC2, folC1.
Folate => Tetrahydrofolate. Tetrahydrofolate + 2 NADP+ <=> Folate + 2 NADPH + 2 H+ (R00940, EC 1.5.1.3). Catalysed by dihydrofolate reductase: dyr.
Dihydrofolate <=> Folate. Dihydrofolate + NADP+ <=> Folate + NADPH + H+ (R02236, EC 1.5.1.3). Catalysed by dihydrofolate reductase: dyr.
Enzyme N6-(dihydrolipoyl)lysine <=> Enzyme N6-(lipoyl)lysine. Enzyme N6-(dihydrolipoyl)lysine + NAD+ <=> Enzyme N6-(lipoyl)lysine + NADH + H+ (R07618, EC 1.8.1.4). Catalysed by dihydrolipoyl dehydrogenase: acoL (MGAS9429_Spy0869).
Pyridoxal <=> Pyridoxal phosphate. ATP + Pyridoxal <=> ADP + Pyridoxal phosphate (R00174, EC 2.7.1.35). Catalysed by pyridoxine kinase: MGAS9429_Spy1025, thiD (MGAS9429_Spy1619).
L-Methionine => S-Adenosyl-L-methionine. Orthophosphate + Diphosphate + S-Adenosyl-L-methionine <=> ATP + L-Methionine + H2O (R00177, EC 2.5.1.6). Catalysed by S-adenosylmethionine synthetase: metK1 (MGAS9429_Spy0444), metK2 (MGAS9429_Spy1152).
Nicotinate => Nicotinate D-ribonucleotide. Nicotinate D-ribonucleotide + Diphosphate + ADP + Orthophosphate <=> Nicotinate + 5-Phospho-alpha-D-ribose 1-diphosphate + ATP + H2O + H+ (R01724, EC 6.3.4.21). Catalysed by nicotinate phosphoribosyltransferase: nadE (MGAS9429_Spy1354).
Pyridoxine <=> Pyridoxine phosphate. ATP + Pyridoxine <=> ADP + Pyridoxine phosphate (R01909, EC 2.7.1.35). Catalysed by pyridoxine kinase: MGAS9429_Spy1025, thiD.
L-Cysteine => [Enzyme]-S-sulfanylcysteine. [Enzyme]-cysteine + L-Cysteine <=> [Enzyme]-S-sulfanylcysteine + L-Alanine (R07460, EC 2.8.1.7). Catalysed by cysteine desulfurase: nifS1 (MGAS9429_Spy0685), nifS2 (MGAS9429_Spy0963).
Octanoic acid => [Lipoyl-carrier protein E2]-N6-octanoyl-L-lysine. ATP + Octanoic acid + Lipoyl-carrier protein E2 <=> [Lipoyl-carrier protein E2]-N6-octanoyl-L-lysine + AMP + Diphosphate (R12429, EC 6.3.1.20). Catalysed by lipoate---protein ligase: lplB (MGAS9429_Spy0872), lplA (MGAS9429_Spy1031).
7,8-Dihydrobiopterin => Tetrahydrobiopterin. Tetrahydrobiopterin + NADP+ <=> 7,8-Dihydrobiopterin + NADPH + H+ (R11765, EC 1.5.1.3). Catalysed by dihydrofolate reductase: dyr.
THF-polyglutamate <=> THF-polyglutamate. ATP + THF-polyglutamate(n) + L-Glutamate <=> ADP + Orthophosphate + THF-polyglutamate(n+1) (R04241, EC 6.3.2.17). Catalysed by dihydrofolate synthase / folylpolyglutamate synthase: folC2, folC1.

## Other genes on the map
folK (MGAS9429_Spy0943): 2-amino-4-hydroxy-6-hydroxymethyldihydropteridine pyrophosphokinase [K00950; EC 2.7.6.3]

## Modules complete in this genome
Adenine ribonucleotide biosynthesis, IMP => ADP,ATP (M00049)
Pyrimidine ribonucleotide biosynthesis, UMP => UDP/UTP,CDP/CTP (M00052)
C1-unit interconversion, prokaryotes (M00140)
Coenzyme A biosynthesis, pantothenate => CoA (M00120)
